Marvinbryantia_formatexigens_I_52_DSM_14469 (opencobra/cobratoolbox): Cholesterol metabolism
Organism: Marvinbryantia formatexigens
3 reactions and 2 genes.

reaction | equation | compartment | EC | gene rule | PMID
dimethylallyltranstransferase | Dimethylallyl diphosphate + Isopentenyl diphosphate => Diphosphate + Geranyl diphosphate | cytosol | 2.5.1.1 | 478749.5.peg.3936 | -
geranyltranstransferase | Isopentenyl diphosphate + Geranyl diphosphate => Diphosphate + Farnesyl diphosphate | cytosol | 2.5.1.10 | 478749.5.peg.3936 | -
farnesyltranstransferase | Isopentenyl diphosphate + Farnesyl diphosphate => Diphosphate + 2-trans,6-trans,10-trans-geranylgeranyl diphosphate(3-) | cytosol | 2.5.1.29 | 478749.5.peg.306 | -